Lipopolysaccharide biosynthesis in Escherichia coli KTE126
Subsystem of AGORA2 Escherichia coli KTE126, a genome-scale metabolic model of Escherichia coli KTE126, version 2.01. It holds 30 reactions and 33 genes.

1. 3-deoxy-D-manno-octulosonic-acid 8-phosphate synthease, reversible (KDOPSr), EC 2.5.1.55
   D-Arabinose 5-phosphate + H2O + Phosphoenolpyruvate <=> 3-Deoxy-D-manno-octulosonate 8-phosphate + phosphate  (cytosol)
   Genes: A1YC_RS11320
   MetaNetX MNXR3176

2. 3-deoxy-manno-octulosonate-8-phosphatase (KDOPP), EC 3.1.3.45
   H2O + 3-Deoxy-D-manno-octulosonate 8-phosphate => 3-Deoxy-D-manno-2-octulosonate + phosphate  (cytosol)
   Genes: A1YC_RS19585
   MetaNetX MNXR3175

3. 3-deoxy-manno-octulosonate cytidylyltransferase (KDOCT2), EC 2.7.7.38
   CTP + 3-Deoxy-D-manno-2-octulosonate => CMP-3-deoxy-D-manno-octulosonate + Diphosphate  (cytosol)
   Genes: (A1YC_RS13150 or WP_000011611.1 or WP_000030744.1 or A1YC_RS18315) or (A1YC_RS10615 or WP_000922441.1 or A1YC_RS20415)
   MetaNetX MNXR69298

4. 3-deoxy-D-manno-octulosonic acid transferase (CDOSKT), EC 2.4.99.13
   CMP-3-deoxy-D-manno-octulosonate + KDO-lipid IV(A) <=> CMP + H+ + KDO(2)-lipid IV(A)  (cytosol)
   MetaNetX MNXR3620

5. Endotoxin Synthesis (lauroyl transferase) (EDTXS1), EC 2.3.1.-
   Dodecanoyl-ACP (n-C12:0ACP) + KDO(2)-lipid IV(A) => acyl carrier protein + KDO(2)-lipid IV(A) with laurate  (cytosol)
   Genes: A1YC_RS12325 or WP_001295958.1 or A1YC_RS08875 or A1YC_RS05810
   MetaNetX MNXR37169

6. Endotoxin Synthesis (myristoyl transferase) (EDTXS2), EC 2.3.1.-
   KDO(2)-lipid IV(A) with laurate + Myristoyl-ACP (n-C14:0ACP) => acyl carrier protein + KDO(2)-lipid (A)  (cytosol)
   Genes: WP_001296141.1
   MetaNetX MNXR26675

7. heptosyltransferase I (LPS core synthesis) (HEPT1), EC 2.4.1.-
   ADP-L-glycero-D-manno-heptose + KDO(2)-lipid (A) => ADP + H+ + heptosyl-kdo2-lipidA  (cytosol)
   Genes: A1YC_RS03140
   MetaNetX MNXR2941

8. heptosyltransferase II (LPS core synthesis) (HEPT2), EC 2.4.1.-
   ADP-L-glycero-D-manno-heptose + heptosyl-kdo2-lipidA => ADP + H+ + heptosyl-heptosyl-kdo2-lipidA  (cytosol)
   Genes: A1YC_RS03145
   MetaNetX MNXR2942

9. LPS heptose kinase I (LPS core synthesis) (HEPK1), EC 2.7.1.166
   ATP + heptosyl-heptosyl-kdo2-lipidA => ADP + H+ + phospho-heptosyl-heptosyl-kdo2-lipidA  (cytosol)
   Genes: A1YC_RS03105
   MetaNetX MNXR69227

10. heptosyltransferase III (LPS core synthesis) (HEPT3), EC 2.4.1.-
   ADP-L-glycero-D-manno-heptose + phospho-heptosyl-heptosyl-kdo2-lipidA => ADP + H+ + heptosyl-phospho-heptosyl-heptosyl-kdo2-lipidA  (cytosol)
   Genes: A1YC_RS03095
   MetaNetX MNXR83108

11. LPS heptose kinase II (LPS core synthesis) (HEPK2), EC 2.7.1.167
   ATP + heptosyl-phospho-heptosyl-heptosyl-kdo2-lipidA => ADP + H+ + phospho-heptosyl-phospho-heptosyl-heptosyl-kdo2-lipidA  (cytosol)
   Genes: A1YC_RS03120
   MetaNetX MNXR69228

12. 3-deoxy-D-manno-octulosonic acid transferase III (LPS core biosynthesis) (MOAT3C), EC 2.4.99.12
   CMP-3-deoxy-D-manno-octulosonate + phospho-heptosyl-phospho-heptosyl-heptosyl-kdo2-lipidA => CMP + H+ + kdo-phospho-heptosyl-phospho-heptosyl-heptosyl-kdo2-lipidA  (cytosol)
   MetaNetX MNXR69478

13. rhamnosyltransferase I (LPS core biosynthesis) (RHAT1), EC 2.4.1.-
   dTDP-L-rhamnose + kdo-phospho-heptosyl-phospho-heptosyl-heptosyl-kdo2-lipidA => dTDP + H+ + inner core oligosaccharide lipid A (E coli)  (cytosol)
   MetaNetX MNXR94267

14. glucosyltransferase I (LPS core synthesis) (GLCTR1), EC 2.4.1.-
   inner core oligosaccharide lipid A (E coli) + UDPglucose => glucosyl-inner core oligosaccharide lipid A + H+ + UDP  (cytosol)
   Genes: A1YC_RS03100
   MetaNetX MNXR94192

15. galactosyltransferase I (LPS core synthesis) (GALT1), EC 2.4.1.-
   glucosyl-inner core oligosaccharide lipid A + UDPglucose => galactosyl-glucosyl-inner core oligosaccharide lipid A + H+ + UDP  (cytosol)
   MetaNetX MNXR69104

16. glucosyltransferase II (LPS core synthesis) (GLCTR2), EC 2.4.1.-
   galactosyl-glucosyl-inner core oligosaccharide lipid A + UDPglucose => glucosyl-galactosyl-glucosyl-inner core oligosaccharide lipid A + H+ + UDP  (cytosol)
   MetaNetX MNXR69158

17. glucosyltransferase III (LPS core synthesis) (GLCTR3), EC 2.4.1.-
   glucosyl-galactosyl-glucosyl-inner core oligosaccharide lipid A + UDPglucose => glucosyl-glucosyl-galactosyl-glucosyl-inner core oligosaccharide lipid A + H+ + UDP  (cytosol)
   Genes: A1YC_RS03125
   MetaNetX MNXR69159

18. heptosyltransferase IV (LPS core synthesis) (HEPT4), EC 2.4.1.56
   ADP-L-glycero-D-manno-heptose + glucosyl-glucosyl-galactosyl-glucosyl-inner core oligosaccharide lipid A => ADP + core oligosaccharide lipid A + H+  (cytosol)
   MetaNetX MNXR83109

19. 3-deoxy-D-manno-octulosonic acid transferase (MOAT), EC 2.4.99.12
   CMP-3-deoxy-D-manno-octulosonate + 2,3,23-Tetrakis(beta-hydroxymyristoyl)-D-glucosaminyl-1,6-beta-D-glucosamine 1,4-bisphosphate => CMP + H+ + KDO-lipid IV(A)  (cytosol)
   MetaNetX MNXR3619

20. sedoheptulose 7-phosphate isomerase (reversible) (S7PIr), EC 5.3.1.-
   Sedoheptulose 7-phosphate <=> D-Glycero-D-manno-heptose 7-phosphate  (cytosol)
   MetaNetX MNXR19002

21. D-glycero-D-manno-heptose 7-phosphate kinase (GMHEPK), EC 2.7.1.167, 2.7.7.70
   ATP + D-Glycero-D-manno-heptose 7-phosphate => ADP + D-Glycero-D-manno-heptose 1,7-bisphosphate + H+  (cytosol)
   MetaNetX MNXR58824

22. D-glycero-D-manno-heptose 1,7-bisphosphate phosphatase (GMHEPPA), EC 3.1.3.82, 3.1.3.83
   D-Glycero-D-manno-heptose 1,7-bisphosphate + H2O => D-Glycero-D-manno-heptose 1-phosphate + phosphate  (cytosol)
   Genes: A1YC_RS20285 or WP_001298457.1
   MetaNetX MNXR2786

23. D-glycero-D-manno-hepose 1-phosphate adenyltransferase (GMHEPAT), EC 2.7.1.167, 2.7.7.70
   ATP + D-Glycero-D-manno-heptose 1-phosphate + H+ => ADP-D-glycero-D-manno-heptose + Diphosphate  (cytosol)
   MetaNetX MNXR74523

24. ADP-D-glycero-D-manno-heptose epimerase (AGMHE), EC 5.1.3.20
   ADP-D-glycero-D-manno-heptose => ADP-L-glycero-D-manno-heptose  (cytosol)
   Genes: A1YC_RS03150 or WP_001357986.1
   MetaNetX MNXR74422

25. dTDP-4-dehydrorhamnose reductase, reversible (TDPDRRr), EC 1.1.1.133
   dTDP-4-dehydro-6-deoxy-L-mannose(2-) + H+ + NADPH <=> dTDP-L-rhamnose + NADP+  (cytosol)
   MetaNetX MNXR69950

26. UDP-3-O-acetylglucosamine deacetylase (UHGADA), EC 3.5.1.108
   H2O + UDP-3-O-(3-hydroxytetradecanoyl)-N-acetylglucosamine => Acetate + UDP-3-O-(3-hydroxytetradecanoyl)-D-glucosamine  (cytosol)
   Genes: A1YC_RS20795 or WP_000595482.1
   MetaNetX MNXR56025

27. UDP-3-O-(3-hydroxymyristoyl)glucosamine acyltransferase (U23GAAT), EC 2.3.1.191
   (R)-3-Hydroxytetradecanoyl-[acyl-carrier protein] + UDP-3-O-(3-hydroxytetradecanoyl)-D-glucosamine => acyl carrier protein + H+ + UDP-2,3-bis(3-hydroxytetradecanoyl)glucosamine  (cytosol)
   Genes: A1YC_RS20395
   MetaNetX MNXR38093

28. Lipid A disaccaride synthase (LPADSS), EC 2.4.1.182
   2,3-Bis(3-hydroxytetradecanoyl)-beta-D-glucosaminyl 1-phosphate + UDP-2,3-bis(3-hydroxytetradecanoyl)glucosamine => H+ + Lipid A Disaccharide + UDP  (cytosol)
   Genes: WP_000139678.1 or A1YC_RS20380
   MetaNetX MNXR55674

29. Tetraacyldisaccharide 4kinase (TDSK), EC 2.7.1.130
   ATP + Lipid A Disaccharide => ADP + H+ + 2,3,23-Tetrakis(beta-hydroxymyristoyl)-D-glucosaminyl-1,6-beta-D-glucosamine 1,4-bisphosphate  (cytosol)
   Genes: A1YC_RS13165 or WP_000570523.1
   MetaNetX MNXR5010

30. UDP-sugar hydrolase (USHD), EC 3.6.1.45
   H2O + UDP-2,3-bis(3-hydroxytetradecanoyl)glucosamine => 2 H+ + 2,3-Bis(3-hydroxytetradecanoyl)-beta-D-glucosaminyl 1-phosphate + UMP  (cytosol)
   Genes: A1YC_RS15035
   MetaNetX MNXR5314

Genes: A1YC_RS03150, WP_001357986.1, A1YC_RS12325, WP_001295958.1, A1YC_RS08875, A1YC_RS05810, WP_001296141.1, A1YC_RS03100, A1YC_RS03125, A1YC_RS20285, WP_001298457.1, A1YC_RS03105, A1YC_RS03120, A1YC_RS03140, A1YC_RS03145, A1YC_RS03095, A1YC_RS13150, WP_000011611.1, WP_000030744.1, A1YC_RS18315, A1YC_RS10615, WP_000922441.1, A1YC_RS20415, A1YC_RS19585, A1YC_RS11320, WP_000139678.1, A1YC_RS20380, A1YC_RS13165, WP_000570523.1, A1YC_RS20395, A1YC_RS20795, WP_000595482.1, A1YC_RS15035